Andres (Talon-Jost/SynCom): 3-methylbutanol biosynthesis (engineered)
Organism: an organism or community that the file does not name
25 reactions and 14 genes.

1. Ethanol:NAD+ oxidoreductase (rxn00543_c0), EC 1.1.1.1
   NAD + Ethanol <=> H+ + NADH + Acetaldehyde  (cytosol)
   Genes: gnl_DSMZ_unitig_0_quiver_consensus_1353390_1354496

2. (2R,3S)-3-methylmalate:NAD+ oxidoreductase (rxn00735_c0), EC 1.1.1.85
   NAD + D-erythro-3-Methylmalate => CO2 + NADH + 2-Oxobutyrate  (cytosol)
   Genes: gnl_DSMZ_unitig_0_quiver_consensus_2210649_2211710 or gnl_DSMZ_unitig_0_quiver_consensus_4193477_4192560

3. Glycerol:NAD+ oxidoreductase (rxn00763_c0), EC 1.1.1.21, 1.1.1.139
   NAD + Glycerol <=> H+ + NADH + D-Glyceraldehyde  (cytosol)
   Genes: gnl_DSMZ_unitig_0_quiver_consensus_1353390_1354496 or gnl_DSMZ_unitig_0_quiver_consensus_3168040_3167264

4. acetyl-CoA:3-methyl-2-oxobutanoate C-acetyltransferase (thioester-hydrolysing, carboxymethyl-forming) (rxn00902_c0), EC 2.3.3.13, 4.1.3.12
   H2O + Acetyl-CoA + 3-Methyl-2-oxobutanoate => H+ + CoA + 2-Isopropylmalate  (cytosol)
   Genes: gnl_DSMZ_unitig_0_quiver_consensus_5718082_5719716

5. 2-Isopropylmalate hydro-lyase (rxn02789_c0), EC 4.2.1.33
   2-Isopropylmalate <=> H2O + 2-Isopropylmaleate  (cytosol)
   Genes: gnl_DSMZ_unitig_0_quiver_consensus_2207669_2209090 and gnl_DSMZ_unitig_0_quiver_consensus_2209108_2209746

6. 3-Isopropylmalate hydro-lyase (rxn02811_c0), EC 4.2.1.33
   3-Isopropylmalate <=> H2O + 2-Isopropylmaleate  (cytosol)
   Genes: gnl_DSMZ_unitig_0_quiver_consensus_2207669_2209090 and gnl_DSMZ_unitig_0_quiver_consensus_2209108_2209746

7. 3-isopropylmalate dehydratase (rxn12193_c0), EC 4.2.1.33
   2-Isopropylmalate <=> 3-Isopropylmalate  (cytosol)
   Genes: gnl_DSMZ_unitig_0_quiver_consensus_2207669_2209090 and gnl_DSMZ_unitig_0_quiver_consensus_2209108_2209746

8. 3-Isopropylmalate:NAD+ oxidoreductase (rxn03062_c0), EC 1.1.1.85
   NAD + 3-Isopropylmalate <=> H+ + NADH + 2-isopropyl-3-oxosuccinate  (cytosol)
   Genes: gnl_DSMZ_unitig_0_quiver_consensus_2210649_2211710 or gnl_DSMZ_unitig_0_quiver_consensus_4193477_4192560

9. 3-isopropylmalate dehydrogenase (rxn11245_c0), EC 1.1.1.85
   NAD + 3-Isopropylmalate => CO2 + NADH + 4MOP  (cytosol)
   Genes: gnl_DSMZ_unitig_0_quiver_consensus_2210649_2211710 or gnl_DSMZ_unitig_0_quiver_consensus_4193477_4192560

10. Retinol:NAD+ oxidoreductase (rxn01530_c0), EC 1.1.1.105
   NAD + Retinol <=> H+ + NADH + Retinal  (cytosol)
   Genes: gnl_DSMZ_unitig_0_quiver_consensus_1353390_1354496 or gnl_DSMZ_unitig_0_quiver_consensus_3530375_3531217 or gnl_DSMZ_unitig_0_quiver_consensus_3532448_3533281

11. Propane-1,3-diol:NAD+ 1-oxidoreductase (rxn01710_c0), EC 1.1.1.202
   H+ + NADH + Propanal <=> NAD + Optal  (cytosol)
   Genes: gnl_DSMZ_unitig_0_quiver_consensus_1269970_1268834 or gnl_DSMZ_unitig_0_quiver_consensus_1353390_1354496 or gnl_DSMZ_unitig_0_quiver_consensus_1581801_1582934 or gnl_DSMZ_unitig_0_quiver_consensus_2678743_2679873 or gnl_DSMZ_unitig_0_quiver_consensus_3471936_3473072 or gnl_DSMZ_unitig_0_quiver_consensus_6373296_6372193

12. Phenylethylalcohol:NAD+ oxidoreductase (rxn01902_c0), EC 1.1.1.1
   NAD + 2-phenylethanol <=> H+ + NADH + alpha-Tolualdehyde  (cytosol)
   Genes: gnl_DSMZ_unitig_0_quiver_consensus_1353390_1354496

13. (3S)-3-Methyl-2-oxopentanoate carboxy-lyase (rxn02748_c0), EC 4.1.1.72
   H+ + 3MOP => CO2 + 2-Methylbutanal  (cytosol)

14. 4-Hydroxyphenylethanol:NAD+ oxidoreductase (rxn02996_c0), EC 1.1.1.1
   NAD + Tyrosol <=> H+ + NADH + 4-Hydroxyphenylacetaldehyde  (cytosol)
   Genes: gnl_DSMZ_unitig_0_quiver_consensus_1353390_1354496

15. rxn03282 (rxn03282_c0), EC 1.1.1.1
   NAD + 5beta-Cholestane-3alpha,7alpha,26-triol <=> H+ + NADH + 3alpha,7alpha-Dihydroxy-5beta-cholestan-26-al  (cytosol)
   Genes: gnl_DSMZ_unitig_0_quiver_consensus_1353390_1354496

16. 3,4-Dihydroxyphenylethyleneglycol:NAD+ oxidoreductase (rxn03333_c0), EC 1.1.1.1
   NAD + 3,4-Dihydroxyphenylethyleneglycol <=> H+ + NADH + 3,4-Dihydroxymandelaldehyde  (cytosol)
   Genes: gnl_DSMZ_unitig_0_quiver_consensus_1353390_1354496

17. 3-Methylbutanol:NAD(P) oxidoreductase (rxn03955_c0), EC 1.1.1.1
   NAD + Isoamyl alcohol <=> H+ + NADH + 3-Methylbutanal  (cytosol)
   Genes: gnl_DSMZ_unitig_0_quiver_consensus_1353390_1354496

18. 1-hydroxymethylnaphthalene:NAD+ oxidoreductase (rxn04726_c0), EC 1.1.1.1
   NAD + 1-Naphthalenemethanol <=> H+ + NADH + 1-Naphthaldehyde  (cytosol)
   Genes: gnl_DSMZ_unitig_0_quiver_consensus_1353390_1354496

19. (2-naphthyl)methanol:NAD+ oxidoreductase (rxn04736_c0), EC 1.1.1.1
   NAD + (2-Naphthyl)methanol <=> H+ + NADH + 2-Naphthaldehyde  (cytosol)
   Genes: gnl_DSMZ_unitig_0_quiver_consensus_1353390_1354496

20. Trichloroethanol:NAD+ oxidoreductase (rxn04908_c0), EC 1.1.1.1
   H+ + NADH + Chloral hydrate => H2O + NAD + Trichloroethanol  (cytosol)
   Genes: gnl_DSMZ_unitig_0_quiver_consensus_1353390_1354496

21. alcophosphamide:NAD+ oxidoreductase (rxn11809_c0), EC 1.1.1.1
   H+ + NADH + Aldophosphamide <=> NAD + Alcophosphamide  (cytosol)
   Genes: gnl_DSMZ_unitig_0_quiver_consensus_1353390_1354496

22. 2-phenyl-1,3-propanediol monocarbamate:NAD+ oxidoreductase (rxn11834_c0), EC 1.1.1.1
   NAD + 2-Phenyl-1,3-propanediol monocarbamate <=> H+ + NADH + 3-Carbamoyl-2-phenylpropionaldehyde  (cytosol)
   Genes: gnl_DSMZ_unitig_0_quiver_consensus_1353390_1354496

23. 4-hydroxy-5-phenyltetrahydro-1,3-oxazin-2-one:NAD+ oxidoreductase (rxn11838_c0), EC 1.1.1.1
   NAD + 4-Hydroxy-5-phenyltetrahydro-1,3-oxazin-2-one <=> H+ + NADH + 5-Phenyl-1,3-oxazinane-2,4-dione  (cytosol)
   Genes: gnl_DSMZ_unitig_0_quiver_consensus_1353390_1354496

24. trans-3-Chloro-2-propene-1-ol:NAD+ oxidoreductase (rxn14054_c0), EC 1.1.1.1
   NAD + trans-3-Chloro-2-propene-1-ol <=> H+ + NADH + 3-Chloroallyl aldehyde  (cytosol)
   Genes: gnl_DSMZ_unitig_0_quiver_consensus_1353390_1354496

25. cis-3-Chloro-2-propene-1-ol:NAD+ oxidoreductase (rxn14089_c0), EC 1.1.1.1
   NAD + cis-3-Chloro-2-propene-1-ol <=> H+ + NADH + cis-3-Chloroallyl aldehyde  (cytosol)
   Genes: gnl_DSMZ_unitig_0_quiver_consensus_1353390_1354496

Genes: gnl_DSMZ_unitig_0_quiver_consensus_1353390_1354496, gnl_DSMZ_unitig_0_quiver_consensus_2210649_2211710, gnl_DSMZ_unitig_0_quiver_consensus_4193477_4192560, gnl_DSMZ_unitig_0_quiver_consensus_3168040_3167264, gnl_DSMZ_unitig_0_quiver_consensus_5718082_5719716, gnl_DSMZ_unitig_0_quiver_consensus_3530375_3531217, gnl_DSMZ_unitig_0_quiver_consensus_3532448_3533281, gnl_DSMZ_unitig_0_quiver_consensus_1269970_1268834, gnl_DSMZ_unitig_0_quiver_consensus_1581801_1582934, gnl_DSMZ_unitig_0_quiver_consensus_2678743_2679873, gnl_DSMZ_unitig_0_quiver_consensus_3471936_3473072, gnl_DSMZ_unitig_0_quiver_consensus_6373296_6372193, gnl_DSMZ_unitig_0_quiver_consensus_2207669_2209090, gnl_DSMZ_unitig_0_quiver_consensus_2209108_2209746